One subsystem of Path2Models BMID000000142278, a genome-scale metabolic model of Amphibacillus xylanus (strain ATCC 51415 / DSM 6626 / JCM 7361 / LMG 17667 / NBRC 15112 / Ep01): 3 reactions and 1 gene.
The model assigns no subsystems; reactions are grouped by the KEGG pathway of their KEGG reaction, so a group may be only a fragment of its pathway. Arrows are two-way because the pipeline did not curate directions.

- 3-methyl-2-oxobutanoate + L-glutamate <-> L-valine zwitterion + 2-oxoglutarate in the intracellular. L-Valine:2-oxoglutarate aminotransferase (EC 2.6.1.42, 2.6.1.6), encoded by AXY_13380. KEGG R01214.
- 2-oxoglutarate + L-isoleucine zwitterion <-> (S)-3-methyl-2-oxovalerate + L-glutamate in the intracellular. L-Isoleucine:2-oxoglutarate aminotransferase (EC 2.6.1.42, 2.6.1.67), encoded by AXY_13380. KEGG R02199.
- 4-methyl-2-oxopentanoate + L-glutamate <-> L-leucine zwitterion + 2-oxoglutarate in the intracellular. L-Leucine:2-oxoglutarate aminotransferase (EC 2.6.1.42, 2.6.1.6, 2.6.1.67), encoded by AXY_13380. KEGG R01090.

Subsystem: Glucosinolate biosynthesis